One subsystem of bin_001 (David-Lee86/min-com-choc), a genome-scale metabolic model of an organism or community that the file does not name: 5 reactions and 1 gene.

1. L-Histidine ammonia-lyase
   L-histidine -> ammonium + urocanate  (cytosol)

2. 4,5-Dihydro-4-oxo-5-imidazolepropanoate hydro-lyase
   urocanate + H2O -> 4-imidazolone-5-propanoate  (cytosol)

3. 4-imidazolone-5-propanoate amidohydrolase
   4-imidazolone-5-propanoate + H2O -> N-formimino-L-glutamate  (cytosol)

4. N-formimidoyl-L-glutamate iminohydrolase
   H2O + N-formimino-L-glutamate -> ammonium + N-formyl-L-glutamate  (cytosol)

5. N-formyl-L-glutamate amidohydrolase
   N-formyl-L-glutamate + H2O -> L-glutamate + formate  (cytosol)
   Genes: bin_001_contig8_106552_107424_-

Subsystem: L-histidine degradation II